One subsystem of Lactobacillus backii strain VTT E-123217 (Tjmoutinho/Lactobacillus), a genome-scale metabolic model of Loigolactobacillus backii: 4 reactions and 7 genes.
The model file names no subsystems; reactions are grouped by the subsystem or pathway that their identifiers have in BiGG, VMH, KEGG or MetaCyc, so a group may be only a fragment of its pathway.

1. ATP:glycerol 3-phosphotransferase, EC 2.7.1.30
   ATP + Glycerol <-> ADP + H+ + Glycerol-3-phosphate  (cytosol)
   Genes: 375175__SBML_DOTTSBML_DOT__peg_._1627 or 375175__SBML_DOTTSBML_DOT__peg_._351

2. Glycerol:NAD+ oxidoreductase, EC 1.1.1.-, 1.1.1.1, 1.1.1.21
   NAD + Glycerol <-> NADH + H+ + D-Glyceraldehyde  (cytosol)
   Genes: 375175__SBML_DOTTSBML_DOT__peg_._1203 or 375175__SBML_DOTTSBML_DOT__peg_._1471 or 375175__SBML_DOTTSBML_DOT__peg_._928

3. propane-1,3-diol:NAD+ 1-oxidoreductase, EC 1.1.1.202
   NAD + 1,3-Propanediol <-> NADH + H+ + 3-Hydroxypropanal  (cytosol)
   Genes: 375175__SBML_DOTTSBML_DOT__peg_._2343 or 375175__SBML_DOTTSBML_DOT__peg_._2343

4. ATP:glycerone phosphotransferase, EC 2.7.1.29
   ATP + Glycerone <-> ADP + H+ + Glycerone-phosphate  (cytosol)
   Genes: 375175__SBML_DOTTSBML_DOT__peg_._505

Genes: 375175__SBML_DOTTSBML_DOT__peg_._1627, 375175__SBML_DOTTSBML_DOT__peg_._351, 375175__SBML_DOTTSBML_DOT__peg_._1203, 375175__SBML_DOTTSBML_DOT__peg_._1471, 375175__SBML_DOTTSBML_DOT__peg_._928, 375175__SBML_DOTTSBML_DOT__peg_._2343, 375175__SBML_DOTTSBML_DOT__peg_._505

Subsystem: Glycerolipid metabolism